Riboflavin metabolism in Listeria monocytogenes serotype 1/2b str. 10-0810
Subsystem of 1196163.3 (emmamglass/PATHGENN), a genome-scale metabolic model of Listeria monocytogenes serotype 1/2b str. 10-0810. It holds 6 reactions and 19 genes.
The model file names no subsystems; reactions are grouped by the subsystem or pathway that their identifiers have in BiGG, VMH, KEGG or MetaCyc, so a group may be only a fragment of its pathway.
Gene identifiers with a prefix, such as lwi:UE46_13410, appear to be sequence matches in KEGG and can belong to other species.

1. 5-amino-6-(5-phosphoribitylamino)uracil phosphatase, EC 3.1.3.-, 3.1.3.104
   5-Amino-6--5-phosphoribitylaminouracil + H2O => 4--1-D-Ribitylamino-5-aminouracil + Phosphate  (cytosol)
   Genes: lwi:UE46_13410 or vhl:BME96_13595 or bha:BH0497 or erm:EYR00_04730 or bpum:BW16_17355 or scoh:BZ166_00935 or grc:GI584_04665 or scla:SCLARK_00849 or nge:Natgr_0733 or bgy:BGLY_4233 or skl:C7J89_03350 or lmf:LMOf2365_2296 or bami:KSO_014280 or bht:DIC78_04025

2. GTP 7,8-8,9-dihydrolase (diphosphate-forming), EC 3.5.4.25
   3 H2O + GTP => 2,5-Diamino-6-(5'-phosphoribosylamino)-4-pyrimidineone + PPi + Formate + 3 H+  (cytosol)
   Genes: arn:CGK93_10245 or pdj:D0907_20410

3. 3,4-Dihydroxy-2-butanone 4-phosphate synthase, EC 4.1.99.12
   D-Ribulose5-phosphate => 3-4-dihydroxy-2-butanone4-phosphate + Formate + H+  (cytosol)
   Genes: pdj:D0907_20410

4. ATP:riboflavin 5'-phosphotransferase, EC 2.7.1.26
   Riboflavin + ATP <=> ADP + FMN  (cytosol)
   Genes: hmn:HM131_20330 or sbr:SY1_23010 or lmf:LMOf2365_1346

5. ATP:FMN adenylyltransferase, EC 2.7.7.2
   ATP + FMN => FAD + PPi  (cytosol)
   Genes: hmn:HM131_20330 or sbr:SY1_23010 or lmf:LMOf2365_1346

6. Fmn Hydrolase, EC 3.1.3.-, 3.1.3.102, 3.1.3.2
   H2O + FMN => Phosphate + H+ + Riboflavin  (cytosol)
   Genes: erm:EYR00_04730 or nge:Natgr_0733 or skl:C7J89_03350